Folate biosynthesis in an organism or community that the file does not name
Subsystem of Thioalkalivibrio_SEED_model (Leosair/MetNet), a genome-scale metabolic model of an organism or community that the file does not name. It holds 12 reactions and 13 genes.
The model file names no subsystems; reactions are grouped by the subsystem or pathway that their identifiers have in BiGG, VMH, KEGG or MetaCyc, so a group may be only a fragment of its pathway.

1. chorismate:L-glutamine aminotransferase (rxn01257_c0), EC 2.6.1.85
   L-Glutamine + Chorismate <=> L-Glutamate + ADC  (cytosol_0)
   Genes: fig.6666666.1085916.peg.2039 or fig.6666666.1085916.peg.2039

2. 7,8-dihydropteroate:L-glutamate ligase (ADP-forming) (rxn01603_c0), EC 6.3.2.12, 6.3.2.17
   ATP + L-Glutamate + Dihydropteroate => ADP + Phosphate + H+ + Dihydrofolate  (cytosol_0)
   Genes: fig.6666666.1085916.peg.3075 and fig.6666666.1085916.peg.3075

3. Tetrahydrofolate:L-glutamate gamma-ligase (ADP-forming) (rxn00689_c0), EC 6.3.2.17
   ATP + L-Glutamate + Tetrahydrofolate => ADP + Phosphate + H+ + THF-L-glutamate  (cytosol_0)
   Genes: fig.6666666.1085916.peg.3075 and fig.6666666.1085916.peg.3075

4. GTP 8 9 hydrolase (rxn00302_c0), EC 3.5.4.16
   H2O + GTP => Formamidopyrimidine nucleoside triphosphate  (cytosol_0)
   Genes: fig.6666666.1085916.peg.526 or fig.6666666.1085916.peg.2054

5. formamidopyrimidine nucleoside triphosphate amidohydrolase (rxn03419_c0), EC 3.5.4.16
   H2O + Formamidopyrimidine nucleoside triphosphate <=> Formate + H+ + 2,5-Diaminopyrimidine nucleoside triphosphate  (cytosol_0)
   Genes: fig.6666666.1085916.peg.526 or fig.6666666.1085916.peg.2054

6. 2 5 Diaminopyrimidine nucleoside triphosphate mutase (rxn03421_c0), EC 3.5.4.16
   2,5-Diaminopyrimidine nucleoside triphosphate <=> 2,5-Diamino-6-(5'-triphosphoryl-3',4'-trihydroxy-2'-oxopentyl)- amino-4-oxopyrimidine  (cytosol_0)
   Genes: fig.6666666.1085916.peg.526 or fig.6666666.1085916.peg.2054

7. 2 Amino 4 hydroxy 6 erythro 1 2 3 trihydroxypropyl dihydropteridine triphosphate hydrolase (rxn03174_c0), EC 3.5.4.16
   2,5-Diamino-6-(5'-triphosphoryl-3',4'-trihydroxy-2'-oxopentyl)- amino-4-oxopyrimidine => H2O + 7,8-Dihydroneopterin 3'-triphosphate  (cytosol_0)
   Genes: fig.6666666.1085916.peg.526 or fig.6666666.1085916.peg.2054

8. 2 Amino 4 hydroxy 6 erythro 1 2 3 trihydroxypropyl dihydropteridine triphosphate phosphohydrolase alkaline optimum (rxn03167_c0), EC 3.1.3.1
   3 H2O + 7,8-Dihydroneopterin 3'-triphosphate => 3 Phosphate + 3 H+ + Dihydroneopterin  (cytosol_0)
   Genes: fig.6666666.1085916.peg.2609 or fig.6666666.1085916.peg.3062 or fig.6666666.1085916.peg.3698 or fig.6666666.1085916.peg.2574 or fig.6666666.1085916.peg.2573

9. 2 amino 4 hydroxy 6 D erythro 1 2 3 trihydroxypropyl 7 8 dihydropteridine glycolaldehyde lyase (rxn02504_c0), EC 4.1.2.25
   Dihydroneopterin <=> Glycolaldehyde + 6-hydroxymethyl dihydropterin  (cytosol_0)
   Genes: fig.6666666.1085916.peg.1060

10. ATP 2 amino 4 hydroxy 6 hydroxymethyl 7 8 dihydropteridine 6 pyrophosphotransferase (rxn02503_c0), EC 2.7.6.3
   ATP + 6-hydroxymethyl dihydropterin <=> AMP + H+ + 2-Amino-4-hydroxy-6-hydroxymethyl-7-8-dihydropteridinediphosphate  (cytosol_0)
   Genes: fig.6666666.1085916.peg.1355

11. 2 amino 4 hydroxy 6 hydroxymethyl 7 8 dihydropteridine diphosphate 4 aminobenzoate 2 amino 4 hydroxydihydropteridine 6 methenyltransferase (rxn02201_c0), EC 2.5.1.15
   ABEE + 2-Amino-4-hydroxy-6-hydroxymethyl-7-8-dihydropteridinediphosphate => PPi + H+ + Dihydropteroate  (cytosol_0)
   Genes: fig.6666666.1085916.peg.1003 or fig.6666666.1085916.peg.3106

12. 2 amino 4 hydroxy 6 hydroxymethyl 7 8 dihydropteridine 4 aminobenzoate 2 amino 4 hydroxydihydropteridine 6 methenyltransferase (rxn02200_c0), EC 2.5.1.15
   ABEE + 6-hydroxymethyl dihydropterin <=> H2O + Dihydropteroate  (cytosol_0)
   Genes: fig.6666666.1085916.peg.1003 or fig.6666666.1085916.peg.3106